AGORA2 Streptococcus mutans TCI 70: Lipopolysaccharide biosynthesis
Organism: Streptococcus mutans TCI 70
4 reactions and 6 genes.

1. glucosyltransferase III (LPS core synthesis), EC 2.4.1.-
   glucosyl-galactosyl-glucosyl-inner core oligosaccharide lipid A + UDPglucose -> glucosyl-glucosyl-galactosyl-glucosyl-inner core oligosaccharide lipid A + H+ + UDP  (cytosol)
   Genes: K59_RS0104545

2. Glucosyltransferase IV, reversible, EC 2.4.1.-
   phosphate + Sucrose <-> D-Fructose + D-Glucose 1-phosphate  (cytosol)
   Genes: WP_019322549.1 or K59_RS0103865

3. 3-deoxy-manno-octulosonate cytidylyltransferase, EC 2.7.7.38
   CTP + 3-Deoxy-D-manno-2-octulosonate -> CMP-3-deoxy-D-manno-octulosonate + Diphosphate  (cytosol)
   Genes: K59_RS0107810 or I6L88_RS00795

4. dTDP-4-dehydrorhamnose reductase, reversible, EC 1.1.1.133
   dTDP-4-dehydro-6-deoxy-L-mannose(2-) + H+ + NADPH <-> dTDP-L-rhamnose + NADP+  (cytosol)
   Genes: K59_RS0103585 or K59_RS0103585